Path2Models BMID000000141854: Phenylalanine metabolism
Organism: Bacillus anthracis (strain A0248)
13 reactions and 16 genes.
The model assigns no subsystems; reactions are grouped by the KEGG pathway of their KEGG reaction, so a group may be only a fragment of its pathway. Arrows are two-way because the pipeline did not curate directions.

- CO(2) + (2-hydroxyphenyl)acetate <-> keto-phenylpyruvate + dioxygen in the intracellular. Phenylpyruvate:oxygen oxidoreductase (hydroxylating,decarboxylating) (EC 1.13.11.27), encoded by BAA_0267. KEGG R01372.
- H2O + dioxygen + phenylethylamine <-> NH4(+) + hydrogen peroxide + phenylacetaldehyde in the intracellular. Phenethylamine:oxygen oxidoreductase (deaminating) (EC 1.4.3.21, 1.4.3.22, 1.4.3.4, 1.4.3.6), encoded by BAA_1994 or BAA_2089. KEGG R02613.
- H2O + D-phenylalanine zwitterion + an oxidized electron acceptor <-> NH4(+) + keto-phenylpyruvate + AH2 in the intracellular. D-phenylalanine:acceptor oxidoreductase (deaminating) (EC 1.4.99.1), encoded by BAA_2779. KEGG R01374.
- H(+) + H2O + 2-phenylacetamide <-> H(+) + NH4(+) + phenylacetate in the intracellular. 2-phenylacetamide amidohydrolase (EC 3.5.1.4), encoded by BAA_1991 or BAA_2138 or BAA_2656. KEGG R02540.
- H2O + NAD(+) + L-phenylalanine <-> H(+) + NADH(2-) + NH4(+) + keto-phenylpyruvate in the intracellular. L-phenylalanine:NAD+ oxidoreductase (deaminating) (EC 1.4.1.20, 1.4.1.9), encoded by BAA_1608 or BAA_1635 or BAA_3010. KEGG R00688.
- H(+) + NADH(2-) + 3-oxoadipyl-CoA(5-) <-> 3-hydroxyadipyl-CoA + NAD(+) in the intracellular. (S)-3-hydroxyacyl-CoA:NAD+ oxidoreductase (EC 1.1.1.157, 1.1.1.35), encoded by BAA_5613. KEGG R06941.
- H(+) + NADH(2-) + acetyl-CoA(4-) <-> CoA + acetaldehyde + NAD(+) in the intracellular. acetaldehyde:NAD+ oxidoreductase (CoA-acetylating) (EC 1.2.1.10), encoded by BAA_4619. KEGG R00228.
- H2O + dioxygen + L-phenylalanine <-> NH4(+) + keto-phenylpyruvate + hydrogen peroxide in the intracellular. L-Phenylalanine:oxygen oxidoreductase (deaminating) (EC 1.4.3.2), encoded by BAA_1608 or BAA_1635 or BAA_3010. KEGG R00689.
- 2-oxoglutarate + L-phenylalanine <-> keto-phenylpyruvate + L-glutamate in the intracellular. L-Phenylalanine:2-oxoglutarate aminotransferase (EC 2.6.1.1, 2.6.1.24, 2.6.1.42, 2.6.1.5, 2.6.1.57, 2.6.1.58, 2.6.1.60, 2.6.1.7, 2.6.1.9), encoded by BAA_1608 or BAA_3010 or BAA_1635. KEGG R00694.
- 2-oxoglutarate + D-phenylalanine zwitterion <-> keto-phenylpyruvate + D-glutamate in the intracellular. D-Phenylalanine:2-oxoglutarate aminotransferase (EC 2.6.1.21), encoded by BAA_2318 or BAA_5498. KEGG R01582.
- pyruvate + L-phenylalanine <-> keto-phenylpyruvate + L-alanine zwitterion in the intracellular. L-phenylalanine:pyruvate aminotransferase (EC 2.6.1.58), encoded by BAA_1608 or BAA_1635 or BAA_3010. KEGG R00692.
- 5,6,7,8-tetrahydrobiopterin + dioxygen + L-phenylalanine <-> H2O + D-erythro-7,8-dihydrobiopterin + L-tyrosine zwitterion in the intracellular. L-Phenylalanine,tetrahydrobiopterin:oxygen oxidoreductase (4-hydroxylating) (EC 1.14.16.1), encoded by BAA_4605. KEGG R01795.
- CoA + 3-oxoadipyl-CoA(5-) <-> acetyl-CoA(4-) + succinyl-CoA(5-) in the intracellular. Succinyl-CoA:acetyl-CoA C-acyltransferase (EC 2.3.1.-, 2.3.1.16, 2.3.1.174), encoded by BAA_5280. KEGG R00829.

Genes: BAA_1994, BAA_2089, BAA_0267, BAA_1608, BAA_3010, BAA_1635, BAA_2318, BAA_5498, BAA_2779, BAA_1991, BAA_2138, BAA_2656, BAA_4605, BAA_5613, BAA_5280, BAA_4619